One subsystem of AGORA2 Escherichia coli KTE1, a genome-scale metabolic model of Escherichia coli KTE1, version 2.01: 8 reactions and 8 genes.

- CMP-N-acetyl-beta-neuraminate(2-) + alpha-N-acetylneuraminosyl-(2->3)-beta-D-galactosyl-(1->4)-beta-D-glucosylceramide(1-) <=> CMP + GD3 + H+ in the cytosol. CMP-N-acetylneuraminate:alpha-N-acetylneuraminyl-2,3-beta-D-galactoside alpha-2,8-N-acetylneuraminyltransferase, encoded by WAS_RS05265.
- alpha-N-Acetylneuraminyl-2,3-beta-D-galactosyl-R + CMP-N-acetyl-beta-neuraminate(2-) <=> alpha-N-Acetylneuraminyl-2,8-alpha-N-acetylneuraminyl-2,3-beta-D- galactosyl-R + CMP + H+ in the cytosol. CMP-N-acetylneuraminate:alpha-N-acetylneuraminyl-2,3-beta-D-galactoside alpha-2,8-N-acetylneuraminyltransferase, encoded by WAS_RS05265.
- N-acetylneuraminate + GT1b <=> GQ1 + H2O in the cytosol. Acylneuraminyl hydrolase, encoded by WP_000871518.1.
- N-acetylneuraminate + D-galactosyl-N-acylsphingosine + H+ <=> N-Acetylneuraminyl-Galactosylceramide + H2O in the cytosol. Acylneuraminyl hydrolase, encoded by WP_000871518.1.
- D-galactopyranose 1-phosphate + H2O <=> L-Galactose + phosphate in the cytosol. beta-L-galactose-1-phosphate phosphohydrolase, encoded by WP_001309561.1.
- Dolichyl phosphate D-mannose, human liver homolog + 10 H2O <=> dolichyl phosphate(2-) + 10 H+ + 10 D-Mannose in the cytosol. Dolichyl-beta-D-mannosyl-phosphate dolichylphosphohydrolase, encoded by WP_001306594.1.
- ganglioside GM1 + H2O <=> N-Acetyl-D-galactosaminyl-1,4-beta-N-acetylneuraminyl-2,3-alpha-D- galactosyl-1,4-beta-D-glucosylceramide + D-Galactose in the cytosol. D-Galactosyl-N-acetyl-D-galactosaminyl-(N-acetylneuraminyl)-D- galactosyl-D-glucosylceramide galactohydrolase, encoded by WP_000177868.1 or WAS_RS05615.
- D-Galactosyl-1,4-beta-D-glucosyl-R + UDP-D-galactose(2-) <=> D-Galactosyl-1,3-beta-D-galactosyl-1,4-beta-D-glucosyl-R + H+ + UDP in the cytosol. UDP-alpha-D-galactose:D-galactosyl-(1->4)-beta-D-glucosyl-R 3-beta-galactosyltransferase, encoded by WAS_RS06605 or WP_000139685.1.

Subsystem: N-glycan degradation